One subsystem of Microcystis_SEED_model (TZhang-ui/cyanobacteria-thermal-boundaries), a genome-scale metabolic model of an organism or community that the file does not name: 36 reactions and 32 genes.
The model file names no subsystems; reactions are grouped by the subsystem or pathway that their identifiers have in BiGG, VMH, KEGG or MetaCyc, so a group may be only a fragment of its pathway.

reaction | equation | compartment | EC | gene rule | PMID
Magnesium protoporphyrin IX chelatase | H2O + ATP + Mg + Protoporphyrin <-> ADP + Phosphate + 3 H+ + Mg-protoporphyrin IX | cytosol_0 | 6.6.1.1 | O53_4284 or (O53_1810 or O53_2244) or O53_2810 | -
S adenosyl L methionine magnesium protoporphyrin IX O methyltransferase | S-Adenosyl-L-methionine + Mg-protoporphyrin IX <-> S-Adenosyl-homocysteine + Mg-Protoporphyrin IX 13-monomethyl ester | cytosol_0 | 2.1.1.11 | O53_1314 | -
magnesium protoporphyrin IX 13 monomethyl ester NADPH oxygen oxidoreductase hydroxylating | NADPH + O2 + H+ + Mg-Protoporphyrin IX 13-monomethyl ester <-> H2O + NADP + 13(1)-Hydroxy-Mg-protoporphyrin IX 13-monomethyl ester | cytosol_0 | 1.14.13.81 | O53_4034 or O53_2861 | -
magnesium protoporphyrin IX 13 monomethyl ester NADPH oxygen oxidoreductase hydroxylating | NADPH + O2 + H+ + 13(1)-Hydroxy-Mg-protoporphyrin IX 13-monomethyl ester <-> 2 H2O + NADP + 13(1)-Oxo-Mg-protoporphyrin IX 13-monomethyl ester | cytosol_0 | 1.14.13.81 | O53_4034 or O53_2861 | -
magnesium protoporphyrin IX 13 monomethyl ester NADPH oxygen oxidoreductase hydroxylating | NADPH + O2 + 13(1)-Oxo-Mg-protoporphyrin IX 13-monomethyl ester <-> 2 H2O + NADP + Divinylprotochlorophyllide | cytosol_0 | 1.14.13.81 | O53_2861 or O53_4034 | -
chlorophyllide-a:NADP+ 7,8-oxidoreductase | NADP + Divinyl chlorophyllide a <-> NADPH + H+ + Divinylprotochlorophyllide | cytosol_0 | 1.3.1.33 | O53_1576 | -
Uroporphyrinogen I carboxy-lyase | 4 H+ + UroporphyrinogenI <-> 4 CO2 + CoproporphyrinogenI | cytosol_0 | 4.1.1.37 | O53_4945 | -
ATP:cob(I)yrinic acid-a,c-diamide Cobeta-adenosyltransferase | ATP + H+ + Cob(I)yrinate diamide <-> Triphosphate + Adenosyl cobyrinate diamide | cytosol_0 | 2.5.1.17 | O53_3303 | -
ATP:cobinamide Cobeta-adenosyltransferase | ATP + H+ + Cobinamide <-> Triphosphate + Adenosyl cobinamide | cytosol_0 | 2.5.1.17 | O53_3303 | -
Adenosyl cobinamide kinase | ATP + Adenosyl cobinamide <-> ADP + H+ + Adenosyl cobinamide phosphate | cytosol_0 | 2.7.1.156 | O53_3083 | -
adenosylcobyric acid:(R)-1-aminopropan-2-yl phosphate ligase | ATP + (R)-1-Aminopropan-2-yl phosphate + Adenosylcobyric acid <-> ADP + Phosphate + H+ + Adenosyl cobinamide phosphate | cytosol_0 | 6.3.1.10 | O53_3161 | -
Adenosyl cobinamide phosphate guanyltransferase | GTP + Adenosyl cobinamide phosphate <-> PPi + H+ + Adenosylcobinamide-GDP | cytosol_0 | 2.7.7.62 | O53_3083 | -
Adenosylcobalamin 5'-phosphate synthase | alpha-Ribazole + Adenosylcobinamide-GDP <-> H+ + GMP + Calomide | cytosol_0 | 2.7.8.26 | O53_2289 | -
rxn04413 | GTP + Adenosyl cobinamide <-> GDP + H+ + Adenosyl cobinamide phosphate | cytosol_0 | 2.7.1.156 | O53_3083 | -
adenosylcobyric acid:(R)-1-aminopropan-2-ol ligase (ADP-forming) | ATP + 1-Aminopropan-2-ol + Adenosylcobyric acid <-> ADP + Phosphate + H+ + Adenosyl cobinamide | cytosol_0 | 6.3.1.10 | O53_3161 | -
adenosylcobyric acid synthase (glutamine-hydrolysing) | 4 H2O + 4 ATP + 4 L-Glutamine + Adenosyl cobyrinate diamide <-> 4 ADP + 4 Phosphate + 4 L-Glutamate + 4 H+ + Adenosylcobyric acid | cytosol_0 | 6.3.5.10 | O53_1672 | -
L-Glutamate:tRNA(Glu) ligase (AMP-forming) | ATP + L-Glutamate + tRNA-Glu -> PPi + AMP + H+ + L-Glutamyl-tRNA-Glu | cytosol_0 | 6.1.1.17, 6.1.1.24 | O53_4066 | -
L glutamate semialdehyde NADP plus oxidoreductaseL glutamyl tRNAGlu forming | NADPH + H+ + L-Glutamyl-tRNA-Glu <-> NADP + L-Glutamate1-semialdehyde + tRNA-Glu | cytosol_0 | 1.2.1.70 | O53_4976 | -
5 aminolevulinate hydro lyase adding 5 aminolevulinate and cyclizing porphobilinogen forming | 2 5-Aminolevulinate -> 2 H2O + H+ + Porphobilinogen | cytosol_0 | 4.2.1.24 | O53_2473 or O53_1077 | -
porphobilinogen 4 2 carboxyethyl 3 carboxymethylpyrrol 2 ylmethyltransferase hydrolysing | H2O + 4 Porphobilinogen -> 4 NH3 + Hydroxymethylbilane | cytosol_0 | 2.5.1.61, 4.3.1.8 | O53_4446 | -
Hydroxymethylbilane hydro-lyase(cyclizing) | Hydroxymethylbilane <-> H2O + UroporphyrinogenIII | cytosol_0 | 4.2.1.75 | O53_1362 | -
Uroporphyrinogen-III carboxy-lyase | 4 H+ + UroporphyrinogenIII <-> 4 CO2 + CoproporphyrinogenIII | cytosol_0 | 4.1.1.37 | O53_4945 | -
Coproporphyrinogen:oxygen oxidoreductase(decarboxylating) | O2 + 2 H+ + CoproporphyrinogenIII <-> 2 H2O + 2 CO2 + ProtoporphyrinogenIX | cytosol_0 | 1.3.3.3 | O53_4213 | -
L-threonine-O-3-phosphate carboxy-lyase | H+ + L-Threonine phosphate -> CO2 + (R)-1-Aminopropan-2-yl phosphate | cytosol_0 | 4.1.1.81 | O53_4466 | -
precorrin-8X methylmutase | 2 H+ + Cobalt-precorrin 8 <-> Cobyrinate | cytosol_0 | 5.4.1.2, 5.4.99.60 | O53_3134 | -
Nicotinate nucleotide dimethylbenzimidazole phospho D ribosyltransferase | Nicotinate ribonucleotide + Dimethylbenzimidazole <-> H+ + Niacin + alpha-Ribazole 5'-phosphate | cytosol_0 | 2.4.2.21 | O53_4762 | -
alpha-ribazole 5-phosphate phosphatase | H2O + alpha-Ribazole 5'-phosphate -> Phosphate + alpha-Ribazole | cytosol_0 | 3.1.3.73 | O53_4058 or O53_3007 | -
Precorrin 8X 11,12-methylmutase | 3 H+ + Precorrin 8 <-> Hydrogenobyrinate | cytosol_0 | 5.4.1.2, 5.4.99.61 | O53_3134 | -
S-Adenosyl-L-methionine:uroporphyrin-III C-methyltransferase | NAD + Precorrin 2 -> Sirohydrochlorin + 2 H+ + NADH | cytosol_0 | 1.3.1.76 | unknown gene | -
S-Adenosyl-L-methionine:uroporphyrin-III C-methyltransferase | Fe2+ + Sirohydrochlorin -> Siroheme + 2 H+ | cytosol_0 | 4.99.1.4 | unknown gene | -
Protoporphyrinogen-IX:oxygen oxidoreductase | 6 H2O + 2 Protoporphyrin -> 2 ProtoporphyrinogenIX + 3 O2 | cytosol_0 | 1.3.3.4 | unknown gene | -
Fe(II):oxygen oxidoreductase | 2 H2O + 4 fe3 -> 4 Fe2+ + O2 + 4 H+ | cytosol_0 | 1.16.3.1 | unknown gene | -
protoheme ferro lyase protoporphyrin forming | Protoporphyrin + Fe2+ <-> Heme + 2 H+ | cytosol_0 | 4.99.1.1 | O53_1213 or O53_4462 | -
ATP dependent ferredoxin protochlorophyllide a 7 8 oxidoreductase | H2O + ATP + H+ + Protochlorophyllide <-> ADP + Phosphate + Chlorophyllide | cytosol_0 | 1.18.-.-, 1.3.7.7 | O53_3970 or O53_5205 or O53_2318 | -
chlorophyllide-a:phytyl-diphosphate phytyltransferase | H+ + Chlorophyllide + Phytyl diphosphate <-> PPi + Chlorophyll a | cytosol_0 | 2.5.1.62 | O53_1146 | -
Chlorophyllide-a:NADP+ 7,8-oxidoreductase | NADP + Chlorophyllide <-> NADPH + H+ + Protochlorophyllide | cytosol_0 | 1.3.1.33 | O53_1576 | -

Genes: O53_4284, O53_1810, O53_2244, O53_2810, O53_4945, O53_3970, O53_5205, O53_2318, O53_3161, O53_4446, O53_1362, O53_3303, O53_1146, O53_4066, O53_2473, O53_1077, O53_4466, O53_3083, O53_1672, O53_1576, O53_3134, O53_2861, O53_4034, O53_4058, O53_3007, O53_4213, O53_2289, O53_4762, O53_4976, O53_1213, O53_4462, O53_1314

Subsystem: Porphyrin and chlorophyll metabolism